Limonene and pinene degradation in Klebsiella oxytoca
Subsystem of 571.706 (emmamglass/ProbioticsAndWomensHealth), a genome-scale metabolic model of Klebsiella oxytoca. It holds 8 reactions and 12 genes.
The model file names no subsystems; reactions are grouped by the subsystem or pathway that their identifiers have in BiGG, VMH, KEGG or MetaCyc, so a group may be only a fragment of its pathway.
The model names genes by KEGG entries, such as gta:BCM27_13075. These are probably homologs, not this organism's own genes.

reaction | equation | compartment | EC | gene rule | PMID
limonene,NADPH:oxygen oxidoreductase | (+)-Limonene + NADPH + O2 + H+ => Limonene oxide + H2O + NADP | cytosol | 1.14.13.107 | gta:BCM27_13075 or mnv:MNVI_42130 or msa:Mycsm_05927 or rha:RHA1_ro11046 | -
(S)-limonene,NADH:oxygen oxidoreductase | Limonene + NADH + O2 + H+ => (4S)-Limonene-1,2-epoxide + H2O + NAD | cytosol | 1.14.13.107 | gta:BCM27_13075 or mnv:MNVI_42130 or msa:Mycsm_05927 or rha:RHA1_ro11046 | -
Limonene 1,2-Monooxygenase | NADH + O2 + H+ + (+)-Limonene => H2O + NAD + Limonene oxide | cytosol | 1.14.13.107 | gta:BCM27_13075 or mnv:MNVI_42130 or msa:Mycsm_05927 or rha:RHA1_ro11046 | -
(S)-limonene,NADPH:oxygen oxidoreductase | NADPH + O2 + H+ + Limonene => H2O + NADP + (4S)-Limonene-1,2-epoxide | cytosol | 1.14.13.107 | gta:BCM27_13075 or mnv:MNVI_42130 or msa:Mycsm_05927 or rha:RHA1_ro11046 | -
Perillyl-alcohol:NAD+ oxidoreductase | Perillyl alcohol + NAD <=> Perillaldehyde + NADH + H+ | cytosol | 1.1.1.144 | ag:AAC25032 | -
4-isopropenyl-7-methyloxepan-2-one lactonohydrolase | (4S,7R)-4-Isopropenyl-7-methyl-2-oxo-oxepanone + H2O => (3S)-6-Hydroxy-3-isopropenyl-heptanoate + H+ | cytosol | 3.1.1.83 | palg:HFP57_06675 or kphy:AOZ06_24390 or lmoi:VV02_16325 or lmoi:VV02_08280 | -
trans-2-Methyl-5-isopropylhexa-2,5-dienoyl-CoA hydro-lyase | trans-2-Methyl-5-isopropylhexa-2,5-dienoyl-CoA + H2O <=> 3-Hydroxy-2,6-dimethyl-5-methylene-heptanoyl-CoA | cytosol | 4.2.1.17 | kok:KONIH1_01305 or kok:KONIH1_20865 or kll:BJF97_13660 | -
cis-2-Methyl-5-isopropylhexa-2,5-dienoyl-CoA hydro-lyase | cis-2-Methyl-5-isopropylhexa-2,5-dienoyl-CoA + H2O <=> 3-Hydroxy-2,6-dimethyl-5-methylene-heptanoyl-CoA | cytosol | 4.2.1.17 | kok:KONIH1_01305 or kok:KONIH1_20865 or kll:BJF97_13660 | -